Path2Models BMID000000142306: Thiamine metabolism
Organism: Sinorhizobium meliloti (strain SM11)
10 reactions and 9 genes.
The model assigns no subsystems; reactions are grouped by the KEGG pathway of their KEGG reaction, so a group may be only a fragment of its pathway. Arrows are two-way because the pipeline did not curate directions.

1. ATP:thiamine-diphosphate phosphotransferase, EC 2.7.4.15, 2.7.6.2
   Thiamin triphosphate + ADP <=> ATP + Thiamine diphosphate  (intracellular)
   Genes: SM11_chr3378

2. ATP:thiamine diphosphotransferase, EC 2.7.6.2
   H(+) + AMP + Thiamine diphosphate <=> ATP + Thiamine  (intracellular)
   Genes: SM11_chr3378

3. Thiamin-triphosphate phosphohydrolase, EC 3.6.1.28
   Thiamin triphosphate + H2O <=> H(+) + Thiamine diphosphate + phosphate  (intracellular)
   Genes: SM11_chr3378

4. glycine oxidase, EC 1.4.3.19
   2-iminoacetate <=> glycine  (intracellular)
   Genes: SM11_pD0094

5. L-cysteine:[ThiI] sulfurtransferase, EC 2.8.1.7
   L-cysteine zwitterion + [Enzyme]-cysteine <=> L-alanine zwitterion + [Enzyme]-S-sulfanylcysteine  (intracellular)
   Genes: SM11_chr1662 or SM11_chr1666

6. ATP:4-amino-2-methyl-5-phosphomethylpyrimidine phosphotransferase, EC 2.7.4.7
   2-Methyl-4-amino-5-hydroxymethylpyrimidine diphosphate + ADP <=> ATP + 4-amino-2-methyl-5-phosphonatomethylpyrimidine(2-)  (intracellular)
   Genes: SM11_pD0511

7. ATP:4-amino-5-hydroxymethyl-2-methylpyrimidine 5-phosphotransferase, EC 2.7.1.49
   H(+) + ADP + 4-amino-2-methyl-5-phosphonatomethylpyrimidine(2-) <=> ATP + 4-amino-5-hydroxymethyl-2-methylpyrimidine  (intracellular)
   Genes: SM11_pD0511

8. R03472
   4-amino-5-hydroxymethyl-2-methylpyrimidine <=> 5-amino-1-(5-phosphonato-D-ribosyl)imidazol-3-ium  (intracellular)
   Genes: SM11_pD0095

9. 2-methyl-4-amino-5-hydroxymethylpyrimidine-diphosphate:4-methyl-5-(2-phosphoethyl)-thiazole 2-methyl-4-aminopyridine-5-methenyltransferase, EC 2.5.1.3
   H(+) + 2-Methyl-4-amino-5-hydroxymethylpyrimidine diphosphate + 4-methyl-5-(2-phosphonatooxyethyl)thiazole(2-) <=> diphosphate(3-) + thiamine(1+) monophosphate(2-)  (intracellular)
   Genes: SM11_chr2945 or SM11_pD0091

10. 1-Deoxy-D-xylulose-5-phosphate pyruvate-lyase (carboxylating), EC 2.2.1.7
   H(+) + pyruvate + D-glyceraldehyde 3-phosphate <=> CO(2) + 1-deoxy-D-xylulose 5-phosphate(2-)  (intracellular)
   Genes: SM11_chr0535